Pathway: Metabolic pathways - Rhizobium leguminosarum bv. trifolii CB782 (part 10 of 10)
KEGG pathway rlu01100
Organism: Rhizobium leguminosarum bv. trifolii CB782 (Prokaryotes > Bacteria > Alphaproteobacteria > Rhizobium)
The steps and any description are KEGG's general ones. This genome's genes are matched to them by orthology.

Further reactions:
  (3R)-3-Hydroxyacyl-[acyl-carrier protein] <=> trans-2,3-Dehydroacyl-[acyl-carrier protein]. (3R)-3-Hydroxyacyl-[acyl-carrier protein] <=> trans-2,3-Dehydroacyl-[acyl-carrier protein] + H2O (R10208, EC 4.2.1.59). Catalysed by 3-hydroxyacyl-[acyl-carrier protein] dehydratase / trans-2-decenoyl-[acyl-carrier protein] isomerase: RLEG12_31845; 3-hydroxyacyl-[acyl-carrier-protein] dehydratase: RLEG12_19440, RLEG12_22085.
  UDP-N-acetylmuramoyl-L-alanine <=> UDP-N-acetylmuramoyl-L-alanyl-D-glutamate. ATP + UDP-N-acetylmuramoyl-L-alanine + D-Glutamate <=> ADP + Orthophosphate + UDP-N-acetylmuramoyl-L-alanyl-D-glutamate (R02783, EC 6.3.2.9). Catalysed by UDP-N-acetylmuramoylalanine--D-glutamate ligase: murD (RLEG12_24090).
  UDP-N-acetylmuramoyl-L-alanyl-gamma-D-glutamyl-L-lysine <=> UDPMurNAc(oyl-L-Ala-D-gamma-Glu-L-Lys-D-Ala-D-Ala). ATP + UDP-N-acetylmuramoyl-L-alanyl-gamma-D-glutamyl-L-lysine + D-Alanyl-D-alanine <=> ADP + Orthophosphate + UDPMurNAc(oyl-L-Ala-D-gamma-Glu-L-Lys-D-Ala-D-Ala) (R04573, EC 6.3.2.10). Catalysed by UDP-N-acetylmuramoyl-tripeptide--D-alanyl-D-alanine ligase: RLEG12_24100.
  UDPMurNAc(oyl-L-Ala-D-gamma-Glu-L-Lys-D-Ala-D-Ala) <=> MurAc(oyl-L-Ala-D-gamma-Glu-L-Lys-D-Ala-D-Ala)-diphospho-undecaprenol. UDPMurNAc(oyl-L-Ala-D-gamma-Glu-L-Lys-D-Ala-D-Ala) + di-trans,poly-cis-Undecaprenyl phosphate <=> UMP + MurAc(oyl-L-Ala-D-gamma-Glu-L-Lys-D-Ala-D-Ala)-diphospho-undecaprenol (R05629, EC 2.7.8.13). Catalysed by phospho-N-acetylmuramoyl-pentapeptide-transferase: RLEG12_24095.
  MurAc(oyl-L-Ala-D-gamma-Glu-L-Lys-D-Ala-D-Ala)-diphospho-undecaprenol <=> Undecaprenyl-diphospho-N-acetylmuramoyl-(N-acetylglucosamine)-L-alanyl-gamma-D-glutamyl-L-lysyl-D-alanyl-D-alanine. MurAc(oyl-L-Ala-D-gamma-Glu-L-Lys-D-Ala-D-Ala)-diphospho-undecaprenol + UDP-N-acetyl-alpha-D-glucosamine <=> Undecaprenyl-diphospho-N-acetylmuramoyl-(N-acetylglucosamine)-L-alanyl-gamma-D-glutamyl-L-lysyl-D-alanyl-D-alanine + UDP (R05662, EC 2.4.1.227). Catalysed by UDP-N-acetylglucosamine--N-acetylmuramyl-(pentapeptide) pyrophosphoryl-undecaprenol N-acetylglucosamine transferase: RLEG12_24080.
  XTP <=> Xanthosine 5'-phosphate. XTP + H2O <=> Xanthosine 5'-phosphate + Diphosphate (R02720, EC 3.6.1.66). Catalysed by XTP/dITP diphosphohydrolase: RLEG12_11340.
  5-Hydroxyindoleacetaldehyde <=> Serotonin. Serotonin + H2O + Oxygen <=> 5-Hydroxyindoleacetaldehyde + Ammonia + Hydrogen peroxide (R02908, EC 1.4.3.4). Catalysed by monoamine oxidase: RLEG12_02080.
  Pantetheine <=> Pantetheine 4'-phosphate. ATP + Pantetheine <=> ADP + Pantetheine 4'-phosphate (R02971, EC 2.7.1.33). Catalysed by type I pantothenate kinase: RLEG12_31475.
  UDP-N-acetylmuramoyl-L-alanine <=> UDP-N-acetylmuramate. ATP + UDP-N-acetylmuramate + L-Alanine <=> ADP + Orthophosphate + UDP-N-acetylmuramoyl-L-alanine (R03193, EC 6.3.2.8). Catalysed by UDP-N-acetylmuramate--alanine ligase: murC (RLEG12_24075).
  O-Acetyl-L-homoserine <=> L-Cystathionine. O-Acetyl-L-homoserine + L-Cysteine <=> L-Cystathionine + Acetate (R03217, EC 2.5.1.48). Catalysed by cystathionine gamma-synthase: RLEG12_08090.
  4-Trimethylammoniobutanal <=> 4-Trimethylammoniobutanoate. 4-Trimethylammoniobutanal + NAD+ + H2O <=> 4-Trimethylammoniobutanoate + NADH + H+ (R03283, EC 1.2.1.3). Catalysed by aldehyde dehydrogenase (NAD+): RLEG12_05255, RLEG12_08565, RLEG12_09640, RLEG12_09805.
  2-Carboxy-2,5-dihydro-5-oxofuran-2-acetate <=> 3-Carboxy-cis,cis-muconate (R03307, EC 5.5.1.2). Catalysed by 3-carboxy-cis,cis-muconate cycloisomerase: RLEG12_03500.
  3-Carboxy-cis,cis-muconate <=> 3,4-Dihydroxybenzoate. 3,4-Dihydroxybenzoate + Oxygen <=> 3-Carboxy-cis,cis-muconate (R01631, EC 1.13.11.3). Catalysed by protocatechuate 3,4-dioxygenase, alpha subunit: RLEG12_03495; protocatechuate 3,4-dioxygenase, beta subunit: RLEG12_03490.
  L-Hydroxylysine <=> 5-Phosphooxy-L-lysine. GTP + L-Hydroxylysine <=> GDP + 5-Phosphooxy-L-lysine (R03378, EC 2.7.1.81). Catalysed by hydroxylysine kinase: RLEG12_09795.
  2-Carboxy-2,5-dihydro-5-oxofuran-2-acetate <=> 2-Oxo-2,3-dihydrofuran-5-acetate. 2-Carboxy-2,5-dihydro-5-oxofuran-2-acetate <=> 2-Oxo-2,3-dihydrofuran-5-acetate + CO2 (R03470, EC 4.1.1.44). Catalysed by 4-carboxymuconolactone decarboxylase: RLEG12_03485, RLEG12_08630.
  2',3'-Cyclic AMP <=> 3'-AMP. 2',3'-Cyclic AMP + H2O <=> 3'-AMP (R03537, EC 3.1.4.16). Catalysed by 2',3'-cyclic-nucleotide 2'-phosphodiesterase / 3'-nucleotidase: RLEG12_18290; 2',3'-cyclic-nucleotide 2'-phosphodiesterase: RLEG12_27545.
  3'-AMP <=> Adenosine. 3'-AMP + H2O <=> Adenosine + Orthophosphate (R01562, EC 3.1.3.6). Catalysed by 2',3'-cyclic-nucleotide 2'-phosphodiesterase / 3'-nucleotidase: RLEG12_18290; 5'/3'-nucleotidase: RLEG12_18915.
  2',3'-Cyclic UMP <=> 3'-UMP. 2',3'-Cyclic UMP + H2O <=> 3'-UMP (R03538, EC 3.1.4.16). Catalysed by 2',3'-cyclic-nucleotide 2'-phosphodiesterase / 3'-nucleotidase: RLEG12_18290; 2',3'-cyclic-nucleotide 2'-phosphodiesterase: RLEG12_27545.
  3'-UMP <=> Uridine. 3'-UMP + H2O <=> Uridine + Orthophosphate (R01877, EC 3.1.3.6). Catalysed by 2',3'-cyclic-nucleotide 2'-phosphodiesterase / 3'-nucleotidase: RLEG12_18290; 5'/3'-nucleotidase: RLEG12_18915.
  Carbamate <=> Carbamoyl phosphate. ATP + Carbamate <=> ADP + Carbamoyl phosphate (R01395, EC 2.7.2.2, 6.3.5.5). Catalysed by carbamate kinase: RLEG12_27095; carbamoyl-phosphate synthase large subunit: RLEG12_24775; carbamoyl-phosphate synthase small subunit: RLEG12_24735.
  D-Allose 6-phosphate <=> D-Allulose 6-phosphate (R09030, EC 5.3.1.6). Catalysed by ribose 5-phosphate isomerase B: RLEG12_32830.
  L-Selenocysteine <=> L-Alanine + Hydrogen selenide. L-Selenocysteine + Reduced acceptor <=> Hydrogen selenide + L-Alanine + Acceptor (R03599, EC 4.4.1.16). Catalysed by cysteine desulfurase / selenocysteine lyase: RLEG12_20845.
  2-Dehydro-3-deoxy-L-fuconate <=> L-Fuconate. L-Fuconate <=> 2-Dehydro-3-deoxy-L-fuconate + H2O (R03688, EC 4.2.1.68). Catalysed by L-fuconate dehydratase: RLEG12_01590.
  Aminoacetone <=> Methylglyoxal. Aminoacetone + H2O + Oxygen <=> Methylglyoxal + Ammonia + Hydrogen peroxide (R02529, EC 1.4.3.4). Catalysed by monoamine oxidase: RLEG12_02080.
  Phylloquinone <=> Phylloquinol. Phylloquinone + NADH + H+ <=> Phylloquinol + NAD+ (R03816, EC 1.6.5.2). Catalysed by NAD(P)H dehydrogenase (quinone): RLEG12_23675.
  Glutaminyl-tRNA <=> L-Glutamyl-tRNA(Gln). Glutaminyl-tRNA + L-Glutamate + Orthophosphate + ADP <=> L-Glutamyl-tRNA(Gln) + L-Glutamine + ATP + H2O (R03905, EC 6.3.5.7). Catalysed by aspartyl-tRNA(Asn)/glutamyl-tRNA(Gln) amidotransferase subunit A: RLEG12_02695, RLEG12_19055; aspartyl-tRNA(Asn)/glutamyl-tRNA(Gln) amidotransferase subunit B: gatB (RLEG12_19105); aspartyl-tRNA(Asn)/glutamyl-tRNA(Gln) amidotransferase subunit C: RLEG12_19050.
  2',3'-Cyclic CMP <=> 3'-CMP. 2',3'-Cyclic CMP + H2O <=> 3'-CMP (R03929, EC 3.1.4.16). Catalysed by 2',3'-cyclic-nucleotide 2'-phosphodiesterase / 3'-nucleotidase: RLEG12_18290; 2',3'-cyclic-nucleotide 2'-phosphodiesterase: RLEG12_27545.
  3'-CMP <=> Cytidine. 3'-CMP + H2O <=> Cytidine + Orthophosphate (R02370, EC 3.1.3.6). Catalysed by 2',3'-cyclic-nucleotide 2'-phosphodiesterase / 3'-nucleotidase: RLEG12_18290; 5'/3'-nucleotidase: RLEG12_18915.
  3-Hydroxyisovaleryl-CoA <=> 3-Methylcrotonyl-CoA. 3-Hydroxyisovaleryl-CoA <=> 3-Methylcrotonyl-CoA + H2O (R04137, EC 4.2.1.17). Catalysed by enoyl-CoA hydratase: RLEG12_33230; 3-hydroxyacyl-CoA dehydrogenase / enoyl-CoA hydratase / 3-hydroxybutyryl-CoA epimerase: RLEG12_12405.
  Globoside <=> alpha-D-Galactosyl-(1->4)-beta-D-galactosyl-(1->4)-beta-D-glucosyl-(1<->1)-ceramide. alpha-D-Galactosyl-(1->4)-beta-D-galactosyl-(1->4)-beta-D-glucosyl-(1<->1)-ceramide + N-Acetyl-D-galactosamine <=> Globoside + H2O (R04184, EC 3.2.1.52). Catalysed by hexosaminidase: RLEG12_02155, RLEG12_28655.
  alpha-D-Galactosyl-(1->4)-beta-D-galactosyl-(1->4)-beta-D-glucosyl-(1<->1)-ceramide <=> Lactosylceramide. alpha-D-Galactosyl-(1->4)-beta-D-galactosyl-(1->4)-beta-D-glucosyl-(1<->1)-ceramide + H2O <=> D-Galactose + Lactosylceramide (R03618, EC 3.2.1.22). Catalysed by alpha-galactosidase: RLEG12_03260, RLEG12_03285.
  (2S,3S)-3-Hydroxy-2-methylbutanoyl-CoA <=> 2-Methylacetoacetyl-CoA. (2S,3S)-3-Hydroxy-2-methylbutanoyl-CoA + NAD+ <=> 2-Methylacetoacetyl-CoA + NADH + H+ (R04203, EC 1.1.1.35). Catalysed by 3-hydroxyacyl-CoA dehydrogenase / enoyl-CoA hydratase / 3-hydroxybutyryl-CoA epimerase: RLEG12_12405.
  (2S,3S)-3-Hydroxy-2-methylbutanoyl-CoA <=> 2-Methylbut-2-enoyl-CoA. (2S,3S)-3-Hydroxy-2-methylbutanoyl-CoA <=> 2-Methylbut-2-enoyl-CoA + H2O (R04204, EC 4.2.1.17). Catalysed by enoyl-CoA hydratase: RLEG12_33230; 3-hydroxyacyl-CoA dehydrogenase / enoyl-CoA hydratase / 3-hydroxybutyryl-CoA epimerase: RLEG12_12405.
  2-Methylbut-2-enoyl-CoA <=> (S)-2-Methylbutanoyl-CoA. (S)-2-Methylbutanoyl-CoA + Acceptor <=> 2-Methylbut-2-enoyl-CoA + Reduced acceptor (R03172, EC 1.3.8.1, 1.3.8.7). Catalysed by butyryl-CoA dehydrogenase: RLEG12_05200; acyl-CoA dehydrogenase: RLEG12_05420, RLEG12_30575.
  4-Hydroxyphenylethanol <=> 4-Hydroxyphenylacetaldehyde. 4-Hydroxyphenylethanol + NAD+ <=> 4-Hydroxyphenylacetaldehyde + NADH + H+ (R04304, EC 1.1.1.90). Catalysed by aryl-alcohol dehydrogenase: RLEG12_10855.
  O-1-Alk-1-enyl-2-acyl-sn-glycero-3-phosphoethanolamine <=> 2-Acyl-1-(1-alkenyl)-sn-glycero-3-phosphate. O-1-Alk-1-enyl-2-acyl-sn-glycero-3-phosphoethanolamine + H2O <=> 2-Acyl-1-(1-alkenyl)-sn-glycero-3-phosphate + Ethanolamine (R07385, EC 3.1.4.4). Catalysed by phospholipase D1/2: RLEG12_04165.
  N-Acetyl-D-galactosaminyl-(N-acetylneuraminyl)-D-galactosyl-D-glucosylceramide <=> GM3. N-Acetyl-D-galactosaminyl-(N-acetylneuraminyl)-D-galactosyl-D-glucosylceramide + H2O <=> GM3 + N-Acetyl-D-galactosamine (R04586, EC 3.2.1.52). Catalysed by hexosaminidase: RLEG12_02155, RLEG12_28655.
  3-(3-Hydroxyphenyl)propanoic acid <=> 3-(2,3-Dihydroxyphenyl)propanoate. 3-(3-Hydroxyphenyl)propanoic acid + Oxygen + NADH + H+ <=> 3-(2,3-Dihydroxyphenyl)propanoate + H2O + NAD+ (R06786, EC 1.14.13.127). Catalysed by 3-(3-hydroxy-phenyl)propionate hydroxylase: RLEG12_08535.
  Phenylpropanoate <=> cis-3-(Carboxy-ethyl)-3,5-cyclo-hexadiene-1,2-diol. Phenylpropanoate + Oxygen + NADH + H+ <=> cis-3-(Carboxy-ethyl)-3,5-cyclo-hexadiene-1,2-diol + NAD+ (R06782, EC 1.14.12.19). Catalysed by 3-phenylpropionate/trans-cinnamate dioxygenase ferredoxin reductase component: RLEG12_01515, RLEG12_16290, RLEG12_23020; 3-phenylpropionate/trans-cinnamate dioxygenase ferredoxin component: RLEG12_01510, RLEG12_23015.
  5-Hydroxyindoleacetaldehyde <=> 5-Hydroxyindoleacetate. 5-Hydroxyindoleacetaldehyde + NAD+ + H2O <=> 5-Hydroxyindoleacetate + H+ + NADH (R04903, EC 1.2.1.3). Catalysed by aldehyde dehydrogenase (NAD+): RLEG12_05255, RLEG12_08565, RLEG12_09640, RLEG12_09805.
  5-Hydroxykynurenamine <=> 4,6-Dihydroxyquinoline. 5-Hydroxykynurenamine + H2O + Oxygen <=> 4,6-Dihydroxyquinoline + Ammonia + Hydrogen peroxide + H2O (R04908, EC 1.4.3.4). Catalysed by monoamine oxidase: RLEG12_02080.
  L-Selenocysteine <=> L-Selenocystathionine. O-Phosphorylhomoserine + L-Selenocysteine <=> L-Selenocystathionine + Orthophosphate (R04944, EC 2.5.1.48). Catalysed by cystathionine gamma-synthase: RLEG12_08090.
  L-Selenocystathionine <=> Selenohomocysteine. L-Selenocystathionine + H2O <=> Selenohomocysteine + Ammonia + Pyruvate (R04941, EC 4.4.1.13). Catalysed by cysteine-S-conjugate beta-lyase: RLEG12_19325.
  Selenohomocysteine <=> L-Selenomethionine. Selenohomocysteine + 5-Methyltetrahydropteroyltri-L-glutamate <=> L-Selenomethionine + Tetrahydropteroyltri-L-glutamate (R09365, EC 2.1.1.13, 2.1.1.14). Catalysed by 5-methyltetrahydrofolate--homocysteine methyltransferase: RLEG12_24365; 5-methyltetrahydropteroyltriglutamate--homocysteine methyltransferase: RLEG12_28820.
  L-Selenomethionine <=> Methaneselenol. L-Selenomethionine + H2O <=> Methaneselenol + Ammonia + 2-Oxobutanoate (R04770, EC 4.4.1.11). Catalysed by methionine-gamma-lyase: RLEG12_00365, RLEG12_06260.
  L-Selenomethionine <=> Selenomethionyl-tRNA(Met). ATP + L-Selenomethionine + tRNA(Met) <=> AMP + Diphosphate + Selenomethionyl-tRNA(Met) (R04773, EC 6.1.1.10). Catalysed by methionyl-tRNA synthetase: RLEG12_14230, RLEG12_20295.
  L-Selenocysteine <=> L-Selenocystathionine. O-Succinyl-L-homoserine + L-Selenocysteine <=> L-Selenocystathionine + Succinate (R04946, EC 2.5.1.48). Catalysed by cystathionine gamma-synthase: RLEG12_08090.
  GA2 <=> Lactosylceramide. GA2 + H2O <=> Lactosylceramide + N-Acetyl-D-galactosamine (R03492, EC 3.2.1.52). Catalysed by hexosaminidase: RLEG12_02155, RLEG12_28655.
  2',3'-Cyclic GMP <=> Guanosine 3'-phosphate. 2',3'-Cyclic GMP + H2O <=> Guanosine 3'-phosphate (R05135, EC 3.1.4.16). Catalysed by 2',3'-cyclic-nucleotide 2'-phosphodiesterase / 3'-nucleotidase: RLEG12_18290; 2',3'-cyclic-nucleotide 2'-phosphodiesterase: RLEG12_27545.
  Guanosine 3'-phosphate <=> Guanosine. Guanosine 3'-phosphate + H2O <=> Guanosine + Orthophosphate (R02148, EC 3.1.3.6). Catalysed by 2',3'-cyclic-nucleotide 2'-phosphodiesterase / 3'-nucleotidase: RLEG12_18290; 5'/3'-nucleotidase: RLEG12_18915.
  trans-3-Chloroacrylic acid <=> trans-3-Chloroallyl aldehyde. trans-3-Chloroallyl aldehyde + H2O <=> trans-3-Chloroacrylic acid + 2 H+ (R05237, EC 1.2.1.3). Catalysed by aldehyde dehydrogenase (NAD+): RLEG12_05255, RLEG12_08565, RLEG12_09640, RLEG12_09805.
  trans-3-Chloroallyl aldehyde <=> trans-3-Chloro-2-propene-1-ol. trans-3-Chloro-2-propene-1-ol + NAD+ <=> trans-3-Chloroallyl aldehyde + NADH + H+ (R05233, EC 1.1.1.1). Catalysed by alcohol dehydrogenase: RLEG12_15485, RLEG12_22070; S-(hydroxymethyl)glutathione dehydrogenase / alcohol dehydrogenase: RLEG12_10930, RLEG12_20685.
  cis-3-Chloroacrylic acid <=> cis-3-Chloroallyl aldehyde. cis-3-Chloroallyl aldehyde + H2O <=> cis-3-Chloroacrylic acid + 2 H+ (R05238, EC 1.2.1.3). Catalysed by aldehyde dehydrogenase (NAD+): RLEG12_05255, RLEG12_08565, RLEG12_09640, RLEG12_09805.
  cis-3-Chloroallyl aldehyde <=> cis-3-Chloro-2-propene-1-ol. cis-3-Chloro-2-propene-1-ol + NAD+ <=> cis-3-Chloroallyl aldehyde + NADH + H+ (R05234, EC 1.1.1.1). Catalysed by alcohol dehydrogenase: RLEG12_15485, RLEG12_22070; S-(hydroxymethyl)glutathione dehydrogenase / alcohol dehydrogenase: RLEG12_10930, RLEG12_20685.
  Chloroacetic acid <=> Chloroacetaldehyde. Chloroacetaldehyde + NAD+ + H2O <=> Chloroacetic acid + NADH + H+ (R05286, EC 1.2.1.3). Catalysed by aldehyde dehydrogenase (NAD+): RLEG12_05255, RLEG12_08565, RLEG12_09640, RLEG12_09805.
  Chloroacetic acid <=> Glycolate. Chloroacetic acid + H2O <=> Glycolate + Hydrochloric acid (R05287, EC 3.8.1.2, 3.8.1.3). Catalysed by 2-haloacid dehalogenase: RLEG12_05245, RLEG12_09800, RLEG12_09820; haloacetate dehalogenase: RLEG12_04005.
  2-Chloromaleylacetate <=> 2-Maleylacetate. 2-Chloromaleylacetate + NADH <=> 2-Maleylacetate + NAD+ + Cl- (R05355, EC 1.3.1.32). Catalysed by maleylacetate reductase: RLEG12_02385.
  4-Chlorocatechol <=> 5-Chloro-2-hydroxymuconic semialdehyde. 4-Chlorocatechol + Oxygen <=> 5-Chloro-2-hydroxymuconic semialdehyde (R05406, EC 1.13.11.2). Catalysed by catechol 2,3-dioxygenase: RLEG12_15665.
  Hydroxyatrazine <=> N-Isopropylammelide. Hydroxyatrazine + H2O <=> N-Isopropylammelide + Ethylamine (R05559, EC 3.5.4.43). Catalysed by hydroxydechloroatrazine ethylaminohydrolase: RLEG12_05310.
  Biuret <=> Urea-1-carboxylate. Biuret + H2O <=> Urea-1-carboxylate + Ammonia (R05563, EC 3.5.1.84). Catalysed by biuret amidohydrolase: RLEG12_09950.
  D-Galactarate <=> 5-Dehydro-4-deoxy-D-glucarate. D-Galactarate <=> 5-Dehydro-4-deoxy-D-glucarate + H2O (R05608, EC 4.2.1.42). Catalysed by L-talarate/galactarate dehydratase: RLEG12_04095.
  Cobalt-precorrin 3 <=> Cobalt-precorrin 4. Cobalt-precorrin 3 + S-Adenosyl-L-methionine <=> Cobalt-precorrin 4 + S-Adenosyl-L-homocysteine (R05809, EC 2.1.1.131). Catalysed by precorrin-3B C17-methyltransferase / cobalt-factor III methyltransferase: RLEG12_01475.
  L-Allothreonine <=> Glycine. L-Allothreonine <=> Glycine + Acetaldehyde (R06171, EC 4.1.2.48). Catalysed by threonine aldolase: RLEG12_09750, RLEG12_28010.
  (R,R)-Tartaric acid <=> 2-Hydroxy-3-oxosuccinate. (R,R)-Tartaric acid + NAD+ <=> 2-Hydroxy-3-oxosuccinate + NADH + H+ (R06180, EC 1.1.1.93). Catalysed by tartrate dehydrogenase/decarboxylase / D-malate dehydrogenase: RLEG12_06310, RLEG12_08600, RLEG12_11215.
  4-Fluorocatechol <=> 3-Fluoro-cis,cis-muconate. 4-Fluorocatechol + Oxygen <=> 3-Fluoro-cis,cis-muconate (R08115, EC 1.13.11.1). Catalysed by catechol 1,2-dioxygenase: RLEG12_21085.
  FADH2 <=> FAD. FADH2 + NAD+ <=> FAD + NADH + H+ (R09748, EC 1.5.1.36, 1.5.1.37). Catalysed by flavin-dependent trigonelline monooxygenase, reductase component: RLEG12_04940, RLEG12_08650; resorcinol 4-hydroxylase (FADH2) reductase component: RLEG12_02370.
  1D-chiro-Inositol <=> 1-Keto-D-chiro-inositol. 1D-chiro-Inositol + NAD+ <=> 1-Keto-D-chiro-inositol + NADH + H+ (R09951, EC 1.1.1.369). Catalysed by myo-inositol 2-dehydrogenase / D-chiro-inositol 1-dehydrogenase: RLEG12_25805.
  1-Keto-D-chiro-inositol <=> 2,4,6/3,5-Pentahydroxycyclohexanone (R09952, EC 5.3.99.11). Catalysed by 2-keto-myo-inositol isomerase: RLEG12_01495.
  Linamarin <=> Acetone cyanohydrin. Linamarin + H2O <=> Acetone cyanohydrin + beta-D-Glucose (R10040, EC 3.2.1.21). Catalysed by beta-glucosidase: RLEG12_10150; beta-glucosidase: RLEG12_28415.
  2-Dehydro-3-deoxy-L-fuconate <=> 2,4-Diketo-3-deoxy-L-fuconate. 2-Dehydro-3-deoxy-L-fuconate + NAD+ <=> 2,4-Diketo-3-deoxy-L-fuconate + NADH + H+ (R10690, EC 1.1.1.434). Catalysed by 2-dehydro-3-deoxy-L-fuconate 4-dehydrogenase: RLEG12_01585.
  (S)-2-Aminobutanoate <=> 2-Oxobutanoate. (S)-2-Aminobutanoate + 2-Oxoglutarate <=> 2-Oxobutanoate + L-Glutamate (R10991, EC 2.6.1.42). Catalysed by branched-chain amino acid aminotransferase: RLEG12_15490, RLEG12_23535.
  (S)-2-Aminobutanoate <=> gamma-L-Glutamyl-L-2-aminobutyrate. ATP + L-Glutamate + (S)-2-Aminobutanoate <=> ADP + Orthophosphate + gamma-L-Glutamyl-L-2-aminobutyrate (R10993, EC 6.3.2.2). Catalysed by glutamate---cysteine ligase: RLEG12_13595.
  gamma-L-Glutamyl-L-2-aminobutyrate <=> Ophthalmate. ATP + gamma-L-Glutamyl-L-2-aminobutyrate + Glycine <=> ADP + Orthophosphate + Ophthalmate (R10994, EC 6.3.2.3). Catalysed by glutathione synthase: RLEG12_32985.
  H. pylori KDO2-lipid IVA <=> Stearoyl-KDO2-lipid IVA. Octadecanoyl-[acyl-carrier protein] + H. pylori KDO2-lipid IVA <=> Stearoyl-KDO2-lipid IVA + Acyl-carrier protein (R12193, EC 2.3.1.-). Catalysed by Kdo2-lipid IVA lauroyltransferase/acyltransferase: RLEG12_22065.
  Acyl-[acyl-carrier protein] <=> Acyl phosphate. Acyl-[acyl-carrier protein] + Orthophosphate <=> Acyl phosphate + Acyl-carrier protein (R12240, EC 2.3.1.274). Catalysed by phosphate acyltransferase: RLEG12_17030.
  Daidzin <=> Daidzein. Daidzin + H2O <=> Daidzein + beta-D-Glucose (R13051, EC 3.2.1.21). Catalysed by beta-glucosidase: RLEG12_10150; beta-glucosidase: RLEG12_28415.
  Triuret <=> 1-Carboxybiuret. Triuret + H2O <=> 1-Carboxybiuret + Ammonia (R13636, EC 3.5.2.-). Catalysed by triuret hydrolase: RLEG12_09940.
  Acyl-[acyl-carrier protein] + Malonyl-[acyl-carrier protein] <=> 3-Oxoacyl-[acyl-carrier protein] + CO2 + Acyl-carrier protein (R02768, EC 2.3.1.179, 2.3.1.41). Catalysed by 3-oxoacyl-[acyl-carrier-protein] synthase I: RLEG12_31850; 3-oxoacyl-[acyl-carrier-protein] synthase II: RLEG12_16635, RLEG12_20105, RLEG12_22075, RLEG12_22080.
  Magnesium protoporphyrin monomethyl ester + S-Adenosyl-L-methionine + H2O <=> 13(1)-Hydroxy-magnesium-protoporphyrin IX 13-monomethyl ester + 5'-Deoxyadenosine + L-Methionine (R06268, EC 1.21.98.3). Catalysed by anaerobic magnesium-protoporphyrin IX monomethyl ester cyclase: RLEG12_11650.
  13(1)-Hydroxy-magnesium-protoporphyrin IX 13-monomethyl ester + S-Adenosyl-L-methionine <=> 13(1)-Oxo-magnesium-protoporphyrin IX 13-monomethyl ester + 5'-Deoxyadenosine + L-Methionine (R06269, EC 1.21.98.3). Catalysed by anaerobic magnesium-protoporphyrin IX monomethyl ester cyclase: RLEG12_11650.
  13(1)-Oxo-magnesium-protoporphyrin IX 13-monomethyl ester + S-Adenosyl-L-methionine <=> Divinylprotochlorophyllide + 5'-Deoxyadenosine + L-Methionine (R06270, EC 1.21.98.3). Catalysed by anaerobic magnesium-protoporphyrin IX monomethyl ester cyclase: RLEG12_11650.

Other genes on the map:
  RLEG12_00600: peptidase S41 [K00404; EC 7.1.1.9]
  RLEG12_00595: peptidase S41 [K00405]
  RLEG12_00585: cytochrome CBB3 [K00406]
  RLEG12_09475: hypothetical protein [K00406]
  RLEG12_00590: FixQ1 nitrogen fixation protein [K00407]
  RLEG12_25100: ubiquinol-cytochrome C reductase [K00411; EC 7.1.1.8]
  RLEG12_25095: cytochrome B [K00412]
  RLEG12_25090: ribosomal protein P2 [K00413]
  RLEG12_06775: membrane protein [K00424; EC 7.1.1.7]
  RLEG12_13940: F0F1 ATP synthase subunit A [K02108]
  RLEG12_13950: F0F1 ATP synthase subunit B' [K02109]
  RLEG12_13955: F0F1 ATP synthase subunit B [K02109]
  RLEG12_13945: F0F1 ATP synthase subunit C [K02110]
  RLEG12_29710: F0F1 ATP synthase subunit alpha [K02111; EC 7.1.2.2, 7.2.2.1]
  RLEG12_29700: F0F1 ATP synthase subunit beta [K02112; EC 7.1.2.2, 7.2.2.1]
  RLEG12_29715: F0F1 ATP synthase subunit delta [K02113]
  RLEG12_29690: F0F1 ATP synthase subunit epsilon [K02114]
  RLEG12_29705: F0F1 ATP synthase subunit gamma [K02115]
  RLEG12_14355: cytochrome C oxidase assembly protein [K02258]
  RLEG12_08155: cytochrome C oxidase subunit I [K02274; EC 7.1.1.9]
  RLEG12_09485: cytochrome C oxidase [K02274; EC 7.1.1.9]
  RLEG12_14340: cytochrome C oxidase subunit I [K02274; EC 7.1.1.9]
  RLEG12_22880: cytochrome C oxidase [K02274; EC 7.1.1.9]
  RLEG12_09480: cytochrome C oxidase subunit II [K02275; EC 7.1.1.9]
  RLEG12_14335: cytochrome C oxidase subunit II [K02275; EC 7.1.1.9]
  RLEG12_22885: cytochrome C oxidase [K02275; EC 7.1.1.9]
  RLEG12_09490: cytochrome C oxidase subunit III [K02276; EC 7.1.1.9]
  RLEG12_14360: cytochrome B562 [K02276; EC 7.1.1.9]
  RLEG12_22870: bb3-type cytochrome oxidase subunit IV [K02276; EC 7.1.1.9]
  RLEG12_22875: cytochrome C oxidase [K02276; EC 7.1.1.9]
  RLEG12_22865: cytochrome C oxidase subunit IV [K02277; EC 7.1.1.9]
  RLEG12_03700: cytochrome O ubiquinol oxidase [K02299]
  RLEG12_03705: cytochrome O ubiquinol oxidase [K02300]
  RLEG12_07415: fucose binding protein [K02431; EC 5.1.3.29]
  RLEG12_11880: transporter [K02431; EC 5.1.3.29]
  RLEG12_12040: fucose binding protein [K02431; EC 5.1.3.29]
  RLEG12_14605: fucose dissimilation pathway protein FucU [K02431; EC 5.1.3.29]
  RLEG12_08190: hypothetical protein [K02638]
  RLEG12_24110: cell division protein [K03587; EC 3.4.16.4]
  RLEG12_30735: peptidoglycan transglycosylase [K03814; EC 2.4.99.28]
  RLEG12_08895: hypothetical protein [K03885; EC 1.6.5.9]
  RLEG12_23635: NADH dehydrogenase [K03885; EC 1.6.5.9]
  RLEG12_30465: FAD-dependent pyridine nucleotide-disulfide oxidoreductase [K03885; EC 1.6.5.9]
  RLEG12_15800: penicillin-binding protein 1A [K05366; EC 2.4.99.28, 3.4.16.4]
  RLEG12_17610: penicillin-binding protein 1A [K05366; EC 2.4.99.28, 3.4.16.4]
  RLEG12_25915: MrcB penicillin binding protein B [K05366; EC 2.4.99.28, 3.4.16.4]
  RLEG12_32050: penicillin-binding protein 1A [K05366; EC 2.4.99.28, 3.4.16.4]
  RLEG12_01395: penicillin-binding protein 1C [K05367; EC 2.4.99.28]
  RLEG12_14305: peptidase M15 [K07258; EC 3.4.16.4]
  RLEG12_20315: D-alanyl-D-alanine carboxypeptidase [K07258; EC 3.4.16.4]
  RLEG12_20595: D-alanyl-D-alanine carboxypeptidase [K07258; EC 3.4.16.4]
  RLEG12_21320: peptidase M15 [K07258; EC 3.4.16.4]
  RLEG12_09500: cytochrome C [K08738]
  RLEG12_22890: cytochrome C transmembrane protein [K08738]
  RLEG12_31990: cysteine desulfurase [K08738]
  RLEG12_24370: mannose-6-phosphate isomerase [K18479; EC 5.3.1.31]

Modules complete in this genome:
  Valine/isoleucine biosynthesis, pyruvate => valine / 2-oxobutanoate => isoleucine (M00019)
  Serine biosynthesis, glycerate-3P => serine (M00020)
  Cysteine biosynthesis, serine => cysteine (M00021)
  Shikimate pathway, phosphoenolpyruvate + erythrose-4P => chorismate (M00022)
  Tryptophan biosynthesis, chorismate => tryptophan (M00023)
  Phenylalanine biosynthesis, chorismate => phenylpyruvate => phenylalanine (M00024)
  Tetrahydrofolate biosynthesis, GTP => THF (M00126)
  Histidine biosynthesis, PRPP => histidine (M00026)
  Ornithine biosynthesis, glutamate => ornithine (M00028)
  Pyrimidine degradation, uracil => beta-alanine, thymine => 3-aminoisobutanoate (M00046)
  De novo purine biosynthesis, PRPP + glutamine => IMP (M00048)
  Adenine ribonucleotide biosynthesis, IMP => ADP,ATP (M00049)
  Guanine ribonucleotide biosynthesis, IMP => GDP,GTP (M00050)
  Pyrimidine ribonucleotide biosynthesis, UMP => UDP/UTP,CDP/CTP (M00052)
  Cytochrome c oxidase, cbb3-type (M00156)
  Polyamine biosynthesis, arginine => ornithine => putrescine (M00134)
  Deoxyribonucleotide biosynthesis, ADP/GDP/CDP/UDP => dATP/dGTP/dCTP/dUTP (M00053)
  Tyrosine biosynthesis, chorismate => arogenate => tyrosine (M00040)
  beta-Oxidation, acyl-CoA synthesis (M00086)
  Glucuronate degradation, glucuronate => pyruvate + glyceraldehyde-3P (M00061)
  C1-unit interconversion, prokaryotes (M00140)
  Cytochrome bd ubiquinol oxidase (M00153)
  Tyrosine degradation, tyrosine => homogentisate (M00044)
  Histidine degradation, histidine => N-formiminoglutamate => glutamate (M00045)
  NADH:quinone oxidoreductase, prokaryotes (M00144)
  Succinate dehydrogenase, prokaryotes (M00149)
  Citrate cycle, first carbon oxidation, oxaloacetate => 2-oxoglutarate (M00010)
  Citrate cycle, second carbon oxidation, 2-oxoglutarate => oxaloacetate (M00011)
  Glyoxylate cycle (M00012)
  Glycolysis, core module involving three-carbon compounds (M00002)
  Pentose phosphate pathway (Pentose phosphate cycle) (M00004)
  PRPP biosynthesis, ribose-5P => PRPP (M00005)
  Pentose phosphate pathway, oxidative phase, glucose-6P => ribulose-5P (M00006)
  NAD biosynthesis, aspartate => quinolinate => NAD (M00115)
  Glutathione biosynthesis, glutamate => glutathione (M00118)
  Pentose phosphate pathway, non-oxidative phase, fructose-6P => ribose-5P (M00007)
  Entner-Doudoroff pathway, glucose-6P => glyceraldehyde-3P + pyruvate (M00008)
  Citrate cycle (TCA cycle, Krebs cycle) (M00009)
  Proline biosynthesis, glutamate => proline (M00015)
  Lysine biosynthesis, succinyl-DAP pathway, aspartate => lysine (M00016)
  Methionine biosynthesis, aspartate => homoserine => methionine (M00017)
  Threonine biosynthesis, aspartate => homoserine => threonine (M00018)
  Coenzyme A biosynthesis, pantothenate => CoA (M00120)
  Propanoyl-CoA metabolism, propanoyl-CoA => succinyl-CoA (M00741)
  Cytochrome bc1 complex respiratory unit (M00151)
  Cytochrome c oxidase, prokaryotes (M00155)
  UDP-Glc biosynthesis, Glc => UDP-Glc (M00549)
  Galactonate degradation, De Ley-Doudoroff pathway, galactonate => glycerate-3P (M00552)
  Betaine biosynthesis, choline => betaine (M00555)
  Glycine cleavage system (M00621)
  Cytochrome o ubiquinol oxidase (M00417)
  Assimilatory nitrate reduction, nitrate => ammonia (M00531)
  Trehalose biosynthesis, D-glucose-1P => trehalose (M00565)
  Isoleucine biosynthesis, threonine => 2-oxobutanoate => isoleucine (M00570)
  F-type ATPase, prokaryotes and chloroplasts (M00157)
  Leucine biosynthesis, 2-oxoisovalerate => 2-oxoisocaproate (M00432)
  Fatty acid biosynthesis, initiation (M00082)
  Fatty acid biosynthesis, elongation (M00083)
  Pyruvate oxidation, pyruvate => acetyl-CoA (M00307)
  Phosphatidylcholine (PC) biosynthesis, PE => PC (M00091)
  Phosphatidylethanolamine (PE) biosynthesis, PA => PS => PE (M00093)
  CAM (Crassulacean acid metabolism), light (M00169)
  Nitrogen fixation, nitrogen => ammonia (M00175)
  Arginine biosynthesis, ornithine => arginine (M00844)
  Glycogen degradation, glycogen => glucose-6P (M00855)
  dTDP-L-Rha biosynthesis, Glc-1P => dTDP-L-Rha (M00793)
  Glycogen biosynthesis, glucose-1P => glycogen/starch (M00854)
  Lipoic acid biosynthesis, plants and bacteria, octanoyl-ACP => dihydrolipoyl-E2/H (M00881)
  Molybdenum cofactor biosynthesis, GTP => molybdenum cofactor (M00880)
  Pyrimidine deoxyribonucleotide biosynthesis, UDP => dTTP (M00938)
  Proline degradation, proline => glutamate (M00970)
  Guanine ribonucleotide degradation, GMP => Urate (M00959)
  Cobalamin biosynthesis, aerobic, uroporphyrinogen III => precorrin 2 => cobyrinate a,c-diamide (M00925)
  UDP-GlcNAc biosynthesis, prokaryotes, Fru-6P => UDP-GlcNAc (M00909)
  Adenine ribonucleotide degradation, AMP => Urate (M00958)
  Ectoine degradation, ectoine => aspartate (M00919)
  Thiamine salvage pathway, HMP/HET => TMP (M00899)
  UDP-MurNAc biosynthesis, Fru-6P => UDP-MurNAc (M00995)
  GDP-L-Fuc biosynthesis, GDP-Man => GDP-L-Fuc (M01016)
  PreQ1 biosynthesis, GTP => 7-Aminomethyl-7-deazaguanine (M00988)
  UDP-Xyl/L-Ara biosynthesis, UDP-Glc => UDP-Xyl => UDP-L-Ala (M00997)
  UDP-GlcA/GalA biosynthesis, UDP-Glc => UDP-GlcA => UDP-GalA (M00999)
  UDP-QuiNAc biosynthesis, UDP-GlcNAc => UDP-QuiNAc (M01009)

Related pathways:
  Glycolysis / Gluconeogenesis; Citrate cycle (TCA cycle); Pentose phosphate pathway; Pentose and glucuronate interconversions; Fructose and mannose metabolism; Galactose metabolism; Ascorbate and aldarate metabolism; Fatty acid biosynthesis; Fatty acid degradation; Ubiquinone and other terpenoid-quinone biosynthesis; Oxidative phosphorylation; Arginine biosynthesis; Purine metabolism; Pyrimidine metabolism; Alanine, aspartate and glutamate metabolism; Glycine, serine and threonine metabolism; Monobactam biosynthesis; Cysteine and methionine metabolism; Valine, leucine and isoleucine degradation; Valine, leucine and isoleucine biosynthesis; Lysine biosynthesis; Lysine degradation; Penicillin and cephalosporin biosynthesis; Arginine and proline metabolism; Carbapenem biosynthesis; Histidine metabolism; Tyrosine metabolism; Phenylalanine metabolism; Chlorocyclohexane and chlorobenzene degradation; Benzoate degradation; Fluorobenzoate degradation; Tryptophan metabolism; Phenylalanine, tyrosine and tryptophan biosynthesis; Novobiocin biosynthesis; beta-Alanine metabolism; Taurine and hypotaurine metabolism; Phosphonate and phosphinate metabolism; Selenocompound metabolism; Cyanoamino acid metabolism; D-Amino acid metabolism; Glutathione metabolism; Starch and sucrose metabolism; Other glycan degradation; Amino sugar and nucleotide sugar metabolism; Streptomycin biosynthesis; Polyketide sugar unit biosynthesis; Acarbose and validamycin biosynthesis; Lipopolysaccharide biosynthesis; O-Antigen nucleotide sugar biosynthesis; Exopolysaccharide biosynthesis; Peptidoglycan biosynthesis; Teichoic acid biosynthesis; Glycerolipid metabolism; Inositol phosphate metabolism; Glycerophospholipid metabolism; Sphingolipid metabolism; Pyruvate metabolism; Xylene degradation; Toluene degradation; Chloroalkane and chloroalkene degradation; Naphthalene degradation; Aminobenzoate degradation; Glyoxylate and dicarboxylate metabolism; Nitrotoluene degradation; Propanoate metabolism; Styrene degradation; Butanoate metabolism; C5-Branched dibasic acid metabolism; One carbon pool by folate; Methane metabolism; Thiamine metabolism; Riboflavin metabolism; Vitamin B6 metabolism; Nicotinate and nicotinamide metabolism; Pantothenate and CoA biosynthesis; Biotin metabolism; Lipoic acid metabolism; Folate biosynthesis; Atrazine degradation; Porphyrin metabolism; Terpenoid backbone biosynthesis; Limonene degradation; Carotenoid biosynthesis; Pinene, camphor and geraniol degradation; Nitrogen metabolism; Sulfur metabolism; Caprolactam degradation; Degradation of flavonoids; Biosynthesis of various alkaloids; Biosynthesis of various other secondary metabolites; Biosynthesis of various plant secondary metabolites; Biosynthesis of unsaturated fatty acids
